Lysine degradation in Candidatus Portiera aleyrodidarum TV
Subsystem of Path2Models BMID000000142825, a genome-scale metabolic model of Candidatus Portiera aleyrodidarum TV. It holds 2 reactions and 2 genes.
The model assigns no subsystems; reactions are grouped by the KEGG pathway of their KEGG reaction, so a group may be only a fragment of its pathway. Arrows are two-way because the pipeline did not curate directions.

1. 2-Oxoadipate:lipoamde 2-oxidoreductase(decarboxylating and acceptor-succinylating), EC 1.2.4.2
   2 H(+) + 2-oxoadipate(2-) + Enzyme N6-(lipoyl)lysine ⇌ CO(2) + [Dihydrolipoyllysine-residue succinyltransferase] S-glutaryldihydrolipoyllysine  (intracellular)
   Genes: PalTV_077

2. Glutaryl-CoA:dihydrolipoamide S-succinyltransferase, EC 2.3.1.61
   dihydrolipoylprotein + glutaryl-CoA(5-) ⇌ CoA + [Dihydrolipoyllysine-residue succinyltransferase] S-glutaryldihydrolipoyllysine  (intracellular)
   Genes: PalTV_076